PlantCoreMetabolism v1.3.0 (cropsinsilico/ODE_FBA_Photosynthesis2021): galactosedegradationII
Organism: an organism or community that the file does not name
3 reactions and 12 genes.

reaction | equation | compartment | EC | gene rule | PMID
GLUC1PURIDYLTRANS_RXN_c: GLUC1PURIDYLTRANS-RXN:UTP--glucose-1-phosphate uridylyltransferase | 0.5 aUTP + 0.5 UTP + GLC-1-P + 0.85 H+ ⇌ 0.65 PPi + 0.35 aPPI + UDP_GLUCOSE | cytoplasm | 2.7.7.9 | Glyma.12G133100 or Glyma.06G118100 or Glyma.09G113700 or Glyma.06G001900 or Glyma.U041600 or Glyma.10G114200 | -
UGD_RXN_c: UGD-RXN:NIL | H2O + 2 NAD + UDP_GLUCOSE → UDP-GLUCURONATE + 2 NADH + 3 H+ | cytoplasm | 1.1.1.22 | Glyma.14G115200 or Glyma.20G026400 or Glyma.17G077000 | -
SUCROSE_SYNTHASE_RXN_c: SUCROSE-SYNTHASE-RXN:Sucrose synthase | 0.5 UDP + Sucrose + 0.5 aUDP + 0.5 H+ → FRU + UDP_GLUCOSE | cytoplasm | 2.4.1.13 | Glyma.02G240400 or Glyma.14G209900 or Glyma.11G212700 | -